One subsystem of 626937.0 (lanl/friendlyNets), a genome-scale metabolic model of Christensenella minuta: 10 reactions and 4 genes.
The model file names no subsystems; reactions are grouped by the subsystem or pathway that their identifiers have in BiGG, VMH, KEGG or MetaCyc, so a group may be only a fragment of its pathway.

reaction | equation | compartment | EC | gene rule | PMID
1-Deoxy-D-xylulose-5-phosphate isomeroreductase | 2-C-methyl-D-erythritol4-phosphate + NADP <-> 1-deoxy-D-xylulose5-phosphate + NADPH + H+ | cytosol | 1.1.1.267 | dxr [WP_066518660.1] | -
ATP:4-(Cytidine 5'-diphospho)-2-C-methyl-D-erythritol 2-phosphotransferase | 4--cytidine5-diphospho-2-C-methyl-D-erythritol + ATP -> ADP + H+ + 2-phospho-4--cytidine5-diphospho-2-C-methyl-D-erythritol | cytosol | 2.7.1.148 | ispE [WP_066523117.1] | -
2-Phospho-4-(cytidine 5'-diphospho)-2-C-methyl-D-erythritol CMP-lyase (cyclizing) | 2-phospho-4--cytidine5-diphospho-2-C-methyl-D-erythritol <-> 2-C-methyl-D-erythritol2-4-cyclodiphosphate + CMP | cytosol | 4.6.1.12 | ispD [WP_066523491.1] | -
(R)-Mevalonate:NADP+ oxidoreductase (CoA acylating) | HMG-CoA + 2 NADPH + 2 H+ -> Mevalonic acid + 2 NADP + CoA | cytosol | 1.1.1.34 | - | -
isopentenyl phosphate kinase | ATP + H+ + Isopentenyl phosphate -> ADP + Isopentenyldiphosphate | cytosol | 2.7.4.-, 2.7.4.26 | - | -
Geranyl-diphosphate:isopentenyl-diphosphate geranyltrans-transferase | Geranyldiphosphate + Isopentenyldiphosphate -> PPi + H+ + Farnesyldiphosphate | cytosol | 2.5.1.10 | B1H56_RS03840 [WP_066518781.1] | -
(2E,6E)-farnesyl-diphosphate:isopentenyl-diphosphate farnesyltranstransferase (adding 4 isopentenyl units) | 4 Isopentenyldiphosphate + Farnesyldiphosphate -> 4 PPi + 4 H+ + all-trans-Heptaprenyl diphosphate | cytosol | 2.5.1.30 | - | -
Isopentenyl-diphosphate delta3-delta2-isomerase | Isopentenyldiphosphate -> DMAPP | cytosol | 5.3.3.2 | - | -
Dimethylallyl-diphosphate:isopentenyl-diphosphate | Isopentenyldiphosphate + DMAPP -> PPi + H+ + Geranyldiphosphate | cytosol | 2.5.1.1 | - | -
(2E,6E)-farnesyl-diphosphate:isopentenyl-diphosphate cistransferase (adding 8 isopentenyl units) | 7 Isopentenyldiphosphate + trans,trans,cis-Geranylgeranyl diphosphate -> 7 PPi + 7 H+ + Bactoprenyl diphosphate | cytosol | 2.5.1.31 | - | -

Genes: dxr, ispD, ispE, B1H56_RS03840

Subsystem: Terpenoid backbone biosynthesis